One subsystem of FastCoreTest (opencobra/cobratoolbox), a genome-scale metabolic model of Homo sapiens: 30 reactions and 18 genes.

1. Arachidonate 5-lipoxygenase, EC 1.13.11.34
   O2 + arachidonate => 5(S)-HPETE(1-)  (cytosol)
   Genes: ALOX5
   Evidence: PMID 2829172
   Note: cofactors + usage still not clear see version ALOX5b for ATP concomittant hydrolysis - literature notes in vitro requirement for Ca and ATP for activity in addition to Fe

2. Arachidonate 5-lipoxygenase, EC 1.13.11.34
   5(S)-HPETE(1-) => H2O + leukotriene A4(1-)  (cytosol)
   Genes: ALOX5
   Evidence: PMID 11160764, 2829172
   Note: cofactors + usage still not clear unknown mechanism - biochemistry supported by  PMID: 2829172, 11160764

3. Leukotriene A-4 hydrolase, EC 3.3.2.6
   H2O + leukotriene A4(1-) => leukotriene B4(1-)  (cytosol)
   Genes: LTA4H
   Evidence: PMID 7918238

4. Carbonyl reductase [NADPH] 1, EC 1.1.1.197
   H+ + NADPH + prostaglandin E2(1-) => NADP+ + prostaglandin F2alpha(1-)  (cytosol)
   Genes: CBR1
   Evidence: PMID 8740524, 9740676
   Note: multiple EC EC 1.1.1.189 EC 1.1.1.197 NJ

5. RE2799, EC 1.1.1.188
   NADP+ + prostaglandin F2alpha(1-) <=> H+ + NADPH + prostaglandin H2(1-)  (cytosol)
   Evidence: PMID 12543809, 7948008

6. Prostaglandin-H2 D-isomerase [Precursor], EC 5.3.99.2
   prostaglandin H2(1-) <=> prostaglandin D2(1-)  (cytosol)
   Genes: (PTGDS) or (HPGDS)
   Evidence: PMID 9065498, 9353279
   Note: noted on RER, but also cytoplasmic structures NJ

7. Leukotriene C4 carboxypeptidase, EC 2.3.2.2
   H2O + leukotriene C4(2-) <=> Glycine + leukotriene F4  (cytosol)
   Evidence: PMID 12729612
   Note: Converts leukotriene C4 (LTC4) to leukotriene F4 (LTF4). NJ

8. Leukotriene D4 dipeptidase, EC 2.3.2.2
   H2O + Leukotriene D4 <=> Glycine + leukotriene E4(1-)  (cytosol)
   Evidence: PMID 11160764, 3001504
   Note: Converts leukotriene D4 (LTD4) to leukotriene E4 (LTE4). unknown compartmentalization, cytosolic by default NJ

9. Gamma-glutamyltransferase, EC 2.3.2.2
   L-glutamate(1-) + leukotriene E4(1-) <=> H2O + leukotriene F4  (cytosol)
   Evidence: PMID 12729612
   Note: Converts leukotriene E4 (LTE4) to leukotriene D4 (LTE4). NJ

10. Leukotriene C4 synthase, EC 4.4.1.20
   Reduced glutathione + leukotriene A4(1-) => leukotriene C4(2-)  (endoplasmic reticulum)
   Genes: (LTC4S) or (MGST3) or (LTC4S) or (MGST2)
   Evidence: PMID 11160764
   Note: previous EC 2.5.1.37 EC: 4.4.1.20 NJ

11. Gamma-glutamyltransferase 5, EC 2.3.2.2
   H2O + leukotriene C4(2-) <=> L-glutamate(1-) + Leukotriene D4  (endoplasmic reticulum)
   Genes: GGT5
   Evidence: PMID 18357468, 18357469, 6120203
   Note: Cleaves the gamma-glutamyl peptide bond of glutathione conjugates, but maybe not glutathione itself. Converts leukotriene C4 (LTC4) to leukotriene D4 (LTD4). NJ

12. Prostaglandin G/H synthase, EC 1.14.99.1
   2 O2 + H+ + NADPH + arachidonate => H2O + NADP+ + prostaglandin H2(1-)  (cytosol)
   Genes: (PTGS2) or (PTGS1)
   Evidence: PMID 14511332, 1907252

13. Prostaglandin G/H synthase, EC 1.14.99.1
   2 O2 + arachidonate + H+ + NADPH => H2O + NADP+ + prostaglandin H2(1-)  (endoplasmic reticulum)
   Genes: (PTGS2) or (PTGS1)
   Evidence: PMID 14511332, 1907252

14. Prostaglandin I2 synthase, EC 5.3.99.4
   prostaglandin H2(1-) <=> prostaglandin I2(1-)  (endoplasmic reticulum)
   Genes: PTGIS
   Evidence: PMID 2120373, 2491846

15. Thromboxane-A synthase, EC 5.3.99.5
   prostaglandin H2(1-) => thromboxane A2(1-)  (endoplasmic reticulum)
   Genes: TBXAS1
   Evidence: PMID 10903770, 2491846, 7811713

16. RE2069
   prostaglandin E2(1-) <=> H2O + prostaglandin-b2  (cytosol)
   Evidence: PMID 11447235

17. RE3567, EC 5.3.3.9
   prostaglandin-c2 <=> prostaglandin-b2  (cytosol)
   Evidence: PMID 234423

18. RE2079
   prostaglandin D2(1-) <=> H2O + Prostaglandin J2  (endoplasmic reticulum)
   Evidence: PMID 10200320, 11786541, 8521498, 9755286

19. RE3421
   Prostaglandin J2 <=> delta12-Prostaglandin J2  (endoplasmic reticulum)
   Evidence: PMID 11786541, 8521498

20. RE3524
   prostaglandin D2(1-) <=> H2O + delta12-Prostaglandin J2  (endoplasmic reticulum)
   Evidence: PMID 9755286

21. RE3011, EC 1.1.1.1
   NAD+ + 20-hydroxy-leukotriene B4(1-) <=> H+ + NADH + 20-oxo-leukotriene B4  (endoplasmic reticulum)
   Evidence: PMID 11368003, 9799565, 9862787

22. RE3012, EC 1.2.1.3
   H2O + NAD+ + 20-oxo-leukotriene B4 <=> 2 H+ + NADH + 20-carboxy-leukotriene-B4  (endoplasmic reticulum)
   Genes: (ALDH3A2) or (ALDH3A1)
   Evidence: PMID 11368003, 9799565, 9862787

23. RE3016
   H2O + H+ + 20-carboxy-leukotriene-B4 <=> 20-trihydroxy-leukotriene-B4  (endoplasmic reticulum)
   Evidence: PMID 11368003, 9799565, 9862787

24. RE3017
   H2O + 20-oxo-leukotriene B4 <=> 20-dihydroxyleukotriene B4  (endoplasmic reticulum)
   Evidence: PMID 11368003, 9799565, 9862787

25. RE3015, EC 1.14.13.30
   O2 + H+ + NADPH + 20-dihydroxyleukotriene B4 => H2O + NADP+ + 20-trihydroxy-leukotriene-B4  (endoplasmic reticulum)
   Genes: (CYP4F2) or (CYP4F3) or (CYP4F22)
   Evidence: PMID 11368003, 9799565, 9862787

26. RE3014, EC 1.14.13.30
   O2 + H+ + NADPH + 20-hydroxy-leukotriene B4(1-) => H2O + NADP+ + 20-dihydroxyleukotriene B4  (endoplasmic reticulum)
   Genes: (CYP4F2) or (CYP4F3) or (CYP4F22)
   Evidence: PMID 11368003, 9799565, 9862787

27. RE3566
   prostaglandin-a2 <=> prostaglandin-c2  (cytosol)
   Evidence: PMID 234423

28. RE3568
   prostaglandin E1(1-) <=> H2O + prostaglandin A1(1-)  (cytosol)
   Evidence: PMID 234423

29. RE3556, EC 5.3.3.9
   prostaglandin A1(1-) <=> prostaglandin C1(1-)  (cytosol)
   Evidence: PMID 234423

30. RE3565, EC 5.3.3.9
   prostaglandin C1(1-) <=> prostaglandin-b1  (cytosol)
   Evidence: PMID 234423

Genes: ALOX5, CBR1, GGT5, LTA4H, LTC4S, MGST3, MGST2, PTGDS, HPGDS, PTGIS, PTGS2, PTGS1, TBXAS1, ALDH3A2, ALDH3A1, CYP4F2, CYP4F3, CYP4F22

Subsystem: Eicosanoid metabolism